One subsystem of RECON1 (zakandrewking/Theseus), a genome-scale metabolic model of Homo sapiens: 80 reactions and 1 gene.

1. acetoacetate intracellular transport unknown mechanism
   Acetoacetate [cytosol] <-> Acetoacetate [peroxisome]

2. acetaldehyde peroxisomal diffusion
   Acetaldehyde [peroxisome] <-> Acetaldehyde [cytosol]

3. intracellular transport (peroxisome)
   acyl-dihydroxyacetone phosphate [cytosol] <-> acyl-dihydroxyacetone phosphate [peroxisome]

4. ADP transporter, peroxisomal
   ADP [cytosol] <-> ADP [peroxisome]

5. fatty acid intracellular transport
   adrenyl coenzyme A [cytosol] <-> adrenyl coenzyme A [peroxisome]

6. alkyl glycerol phosphate transport
   1-alkyldihydroxyacetone phosphate [cytosol] <-> 1-alkyldihydroxyacetone phosphate [peroxisome]

7. AKG transporter, peroxisome
   2-Oxoglutarate [cytosol] <-> 2-Oxoglutarate [peroxisome]

8. AMP transporter, peroxisome
   AMP [cytosol] <-> AMP [peroxisome]

9. fatty acid intracellular transport
   arachidyl coenzyme A [cytosol] <-> arachidyl coenzyme A [peroxisome]

10. fatty acid intracellular transport
   C20:4-CoA [cytosol] <-> C20:4-CoA [peroxisome]

11. D-aspartate transport, peroxisomal
   D-Aspartate [peroxisome] <-> D-Aspartate [cytosol]

12. ATP transporter, peroxisomal
   ATP [cytosol] <-> ATP [peroxisome]

13. fatty acid intracellular transport
   cervonyl coenzyme A [cytosol] <-> cervonyl coenzyme A [peroxisome]

14. fatty acid intracellular transport
   clupanodonyl CoA [cytosol] <-> clupanodonyl CoA [peroxisome]

15. CO2 peroxisomal transport
   CO2 [cytosol] <-> CO2 [peroxisome]

16. coenzyme A transport, peroxisomal
   CoA [cytosol] <-> CoA [peroxisome]

17. carnitine-propcarnitine carrier, peroxisomal
   L-Carnitine [cytosol] + propionyl-carnitine [peroxisome] -> propionyl-carnitine [cytosol] + L-Carnitine [peroxisome]

18. carnitine-acetylcarnitine carrier, peroxisomal
   L-Carnitine [cytosol] + O-Acetylcarnitine [peroxisome] -> O-Acetylcarnitine [cytosol] + L-Carnitine [peroxisome]

19. carnitine transport peroxisome to mitochondria
   4,8 dimethylnonanoyl carnitine [peroxisome] <-> 4,8 dimethylnonanoyl carnitine [mitochondrion]

20. fatty acid intracellular transport
   docosa-4,7,10,13,16-pentaenoyl coenzyme A [cytosol] <-> docosa-4,7,10,13,16-pentaenoyl coenzyme A [peroxisome]

21. bile acid intracellular transport
   Chenodeoxyglycocholate [peroxisome] <-> Chenodeoxyglycocholate [cytosol]

22. lipid, flip-flop intracellular transport
   3alpha,7alpha-Dihydroxy-5beta-cholestanate [mitochondrion] <-> 3alpha,7alpha-Dihydroxy-5beta-cholestanate [peroxisome]

23. ethanol reversible peroxisomal transport
   Ethanol [cytosol] <-> Ethanol [peroxisome]

24. FADH2 transporter, peroxisomal
   FADH2 [cytosol] <-> FADH2 [peroxisome]

25. FAD transporter, peroxisomal
   FAD [cytosol] <-> FAD [peroxisome]

26. formyl coa transport
   Formyl-CoA [peroxisome] <-> Formyl-CoA [cytosol]

27. lipid, flip-flop intracellular transport
   Farnesyl diphosphate [peroxisome] <-> Farnesyl diphosphate [cytosol]

28. lipid, flip-flop intracellular transport
   Farnesyl diphosphate [peroxisome] <-> Farnesyl diphosphate [endoplasmic reticulum]

29. bile acid intracellular transport
   glycocholate [peroxisome] <-> glycocholate [cytosol]

30. bile acid intracellular transport
   glycochenodeoxycholate [peroxisome] <-> glycochenodeoxycholate [cytosol]

31. glyoxylate transport, peroxisomal
   Glyoxylate [cytosol] <-> Glyoxylate [peroxisome]

32. glycolate transport into peroxisome
   Glycolate [cytosol] -> Glycolate [peroxisome]

33. glycine passive transport to peroxisome
   Glycine [cytosol] <-> Glycine [peroxisome]

34. hydrogen peroxide peroxisomal transport via diffusion
   Hydrogen peroxide [cytosol] <-> Hydrogen peroxide [peroxisome]

35. H2O transport, peroxisomal
   H2O [cytosol] <-> H2O [peroxisome]

36. hdd2coa intracellular transport
   trans-Hexadec-2-enoyl-CoA [cytosol] <-> trans-Hexadec-2-enoyl-CoA [peroxisome]

37. fatty acid intracellular transport
   Hexacosanoyl-CoA (n-C26:0CoA) [cytosol] <-> Hexacosanoyl-CoA (n-C26:0CoA) [peroxisome]

38. Hydroxymethylglutaryl-CoA reversible peroxisomal transport
   Hydroxymethylglutaryl-CoA [cytosol] <-> Hydroxymethylglutaryl-CoA [peroxisome]

39. hydroxypyruate transport, peroxisomal
   Hydroxypyruvate [cytosol] <-> Hydroxypyruvate [peroxisome]

40. hypoxanthine diffusion in peroxisome
   Hypoxanthine [cytosol] -> Hypoxanthine [peroxisome]

41. H transporter, peroxisome
   H+ [cytosol] <-> H+ [peroxisome]

42. IPDP intracellular transport
   Isopentenyl diphosphate [peroxisome] <-> Isopentenyl diphosphate [cytosol]

43. fatty acid intracellular transport
   lignocericyl coenzyme A [cytosol] <-> lignocericyl coenzyme A [peroxisome]

44. L-lysine transport, peroxisomal (irreversible)
   L-Lysine [cytosol] -> L-Lysine [peroxisome]

45. NADH transporter, peroxisome
   NADH [cytosol] -> NADH [peroxisome]

46. NADPH transporter, peroxisome
   NADPH [cytosol] -> NADPH [peroxisome]

47. NADP transporter, peroxisome
   NADP+ [peroxisome] -> NADP+ [cytosol]

48. NAD transporter, peroxisome
   NADH [peroxisome] -> NADH [cytosol]

49. sodium transport via diffusion (perioxisome)
   Sodium [cytosol] <-> Sodium [peroxisome]

50. ammonia peroxisomal transport
   Ammonium [cytosol] <-> Ammonium [peroxisome]

51. fatty acid intracellular transport
   nervonyl coenzyme A [cytosol] <-> nervonyl coenzyme A [peroxisome]

52. superoxide anion transport via diffusion (peroxisome)
   Superoxide anion [cytosol] <-> Superoxide anion [peroxisome]

53. O2  transport, peroxisomal
   O2 [cytosol] <-> O2 [peroxisome]

54. fatty acid intracellular transport
   Octanoyl-CoA (n-C8:0CoA) [cytosol] <-> Octanoyl-CoA (n-C8:0CoA) [peroxisome]

55. fatty acid intracellular transport
   Octadecenoyl-CoA (n-C18:1CoA) [cytosol] <-> Octadecenoyl-CoA (n-C18:1CoA) [peroxisome]

56. oxalate transport out of peroxisome
   Oxalate [peroxisome] -> Oxalate [cytosol]

57. Phosphate transporter, peroxisome
   Phosphate [cytosol] <-> Phosphate [peroxisome]

58. fatty acid intracellular transport
   Palmitoyl-CoA (n-C16:0CoA) [cytosol] <-> Palmitoyl-CoA (n-C16:0CoA) [peroxisome]

59. Diphosphate transporter, peroxisome
   Diphosphate [cytosol] <-> Diphosphate [peroxisome]

60. pristanal peroxisomal transport
   Pristanal c [peroxisome] <-> Pristanal c [cytosol]

61. pristcoa peroxisomal transport
   pristanoyl coa [peroxisome] <-> pristanoyl coa [cytosol]

62. prist peroxisomal transport
   pristanic acid [peroxisome] <-> pristanic acid [cytosol]

63. fatty acid intracellular transport
   R total [cytosol] <-> R total [peroxisome]

64. Sarcosine transport (peroxisomal)
   Sarcosine [cytosol] -> Sarcosine [peroxisome]

65. Sterol carrier protein 2
   phytanyl coa [cytosol] <-> phytanyl coa [peroxisome]
   Genes: SCP2

66. Sterol carrier protein 2
   4,8 dimethylnonanoyl-CoA [cytosol] <-> 4,8 dimethylnonanoyl-CoA [peroxisome]
   Genes: SCP2

67. L-serine transport, peroxisomal
   L-Serine [cytosol] <-> L-Serine [peroxisome]

68. fatty acid intracellular transport
   Stearoyl-CoA (n-C18:0CoA) [cytosol] <-> Stearoyl-CoA (n-C18:0CoA) [peroxisome]

69. succinate transporter, peroxisome
   Succinate [cytosol] <-> Succinate [peroxisome]

70. bile acid intracellular transport
   taurocholic acid [peroxisome] <-> taurocholic acid [cytosol]

71. bile acid intracellular transport
   taurochenodeoxycholate [peroxisome] <-> taurochenodeoxycholate [cytosol]

72. fatty acid intracellular transport
   tetracosahexaenoyl coenzyme A [cytosol] <-> tetracosahexaenoyl coenzyme A [peroxisome]

73. fatty acid intracellular transport
   tetracosapentaenoyl coenzyme A, n-3 [cytosol] <-> tetracosapentaenoyl coenzyme A, n-3 [peroxisome]

74. fatty acid intracellular transport
   tetracosapentaenoyl coenzyme A, n-6 [cytosol] <-> tetracosapentaenoyl coenzyme A, n-6 [peroxisome]

75. fatty acid intracellular transport
   tetracosatetraenoyl coenzyme A [cytosol] <-> tetracosatetraenoyl coenzyme A [peroxisome]

76. lipid, flip-flop intracellular transport
   3alpha,7alpha,12alpha-Trihydroxy-5beta-cholestanoate [mitochondrion] <-> 3alpha,7alpha,12alpha-Trihydroxy-5beta-cholestanoate [peroxisome]

77. 2,3,4,5-Tetrahydropyridine-2-carboxylate transport, peroxisomal
   2,3,4,5-Tetrahydropyridine-2-carboxylate [cytosol] <-> 2,3,4,5-Tetrahydropyridine-2-carboxylate [peroxisome]

78. fatty acid intracellular transport
   timnodonyl coenzyme A [cytosol] <-> timnodonyl coenzyme A [peroxisome]

79. urate export from peroxisome
   Urate [peroxisome] -> Urate [cytosol]

80. xanthine diffusion in peroxisome
   Xanthine [cytosol] -> Xanthine [peroxisome]

Subsystem: Transport, Peroxisomal